Path2Models BMID000000141189: Alanine, aspartate and glutamate metabolism
Organism: Chlamydia trachomatis serovar B (strain Jali20/OT)
4 reactions and 3 genes.
The model assigns no subsystems; reactions are grouped by the KEGG pathway of their KEGG reaction, so a group may be only a fragment of its pathway. Arrows are two-way because the pipeline did not curate directions.

1. L-glutamine:D-fructose-6-phosphate isomerase (deaminating), EC 2.6.1.16
   L-glutamine zwitterion + beta-D-fructofuranose 6-phosphate(2-) <=> 2-ammonio-2-deoxy-D-glucopyranose 6-phosphate(1-) + L-glutamate  (intracellular)
   Genes: JALI_8241 or MetaCyc_GJU4_869_MONOMER

2. L-Aspartate:2-oxoglutarate aminotransferase, EC 2.6.1.1
   oxaloacetate + L-glutamate <=> 2-oxoglutarate + L-aspartate(1-)  (intracellular)
   Genes: MetaCyc_GJU4_672_MONOMER

3. IMP:L-aspartate ligase (GDP-forming), EC 6.3.4.4
   H(+) + IMP(2-) + L-aspartate(1-) + GTP <=> 2 H(+) + GDP(2-) + N(6)-(1,2-dicarboxylatoethyl)-AMP(4-) + phosphate  (intracellular)

4. N6-(1,2-dicarboxyethyl)AMP AMP-lyase (fumarate-forming), EC 4.3.2.2
   AMP + fumarate(2-) <=> N(6)-(1,2-dicarboxylatoethyl)-AMP(4-)  (intracellular)